SRR22360833_bin.12 (ParkinsonLab/Chicken_microbiome): THRBIOSYN-GS
Organism: an organism or community that the file does not name
3 reactions and 2 genes.

- H+ + NADH + L-Aspartate4-semialdehyde → NAD + L-Homoserine in the cytosol. L-Homoserine:NAD+ oxidoreductase (EC 1.1.1.3), encoded by k141_159378_5839_6810.
- ATP + L-Homoserine → H+ + ADP + O-Phospho-L-homoserine in the cytosol. ATP:L-homoserine O-phosphotransferase (EC 2.7.1.39), encoded by k141_159378_7082_7966.
- H+ + NADPH + L-Aspartate4-semialdehyde → NADP + L-Homoserine in the cytosol. L-Homoserine:NADP+ oxidoreductase (EC 1.1.1.3), encoded by k141_159378_5839_6810.

Genes: k141_159378_7082_7966, k141_159378_5839_6810